Methane metabolism in Toxoplasma gondii ME49
Subsystem of model_Tgondii_diamond (BioSystemsUM/merlinv4_paper), a genome-scale metabolic model of Toxoplasma gondii ME49. It holds 15 reactions and 21 genes.

- 2-Phospho-D-glycerate ⇌ 3-Phospho-D-glycerate in the inside. 2-Phospho-D-glycerate <=> 3-Phospho-D-glycerate (EC 5.4.2.12, 5.4.2.11), encoded by PGMII [TGME49_297060].
- NAD+ + 3-Phospho-D-glycerate ⇌ 3-Phosphonooxypyruvate + H+ + NADH in the inside. 3-Phospho-D-glycerate + NAD+ <=> 3-Phosphonooxypyruvate + NADH + H+ (EC 1.1.1.95), encoded by TGME49_239820.
- O-Phospho-L-serine + 2-Oxoglutarate ⇌ 3-Phosphonooxypyruvate + L-Glutamate in the inside. O-Phospho-L-serine + 2-Oxoglutarate <=> 3-Phosphonooxypyruvate + L-Glutamate (EC 2.6.1.52), encoded by TGME49_218780.
- Acetate + ATP + CoA ⇌ Diphosphate + AMP + Acetyl-CoA in the inside. ATP + Acetate + CoA <=> AMP + Diphosphate + Acetyl-CoA (EC 6.2.1.1), encoded by TGME49_232580 or TGME49_266640.
- NAD+ + (S)-Malate ⇌ H+ + NADH + Oxaloacetate in the inside. (S)-Malate + NAD+ <=> Oxaloacetate + NADH + H+ (EC 1.1.1.37, 1.1.1.299), encoded by LDH2 [TGME49_291040] or MDH [TGME49_318430] or LDH1 [TGME49_232350].
- H2O + D-Fructose 1,6-bisphosphate ⇌ D-Fructose 6-phosphate + Orthophosphate in the inside. D-Fructose 1,6-bisphosphate + H2O <=> D-Fructose 6-phosphate + Orthophosphate (EC 3.1.3.11), encoded by TGME49_247510 or TGME49_205380.
- Formaldehyde + Glutathione ⇌ S-(Hydroxymethyl)glutathione in the inside. Glutathione + Formaldehyde <=> S-(Hydroxymethyl)glutathione (EC 4.4.1.22), no gene assigned.
- NAD+ + S-(Hydroxymethyl)glutathione ⇌ H+ + S-Formylglutathione + NADH in the inside. S-(Hydroxymethyl)glutathione + NAD+ <=> S-Formylglutathione + NADH + H+ (EC 1.1.1.284), encoded by TGME49_311780.
- D-Fructose 1,6-bisphosphate ⇌ Glycerone phosphate + D-Glyceraldehyde 3-phosphate in the inside. D-Fructose 1,6-bisphosphate <=> Glycerone phosphate + D-Glyceraldehyde 3-phosphate (EC 4.1.2.13), encoded by TGME49_321900 or TGME49_236050 or TGME49_236040.
- D-Glycerate + NAD+ ⇌ H+ + NADH + Hydroxypyruvate in the inside. D-Glycerate + NAD+ <=> Hydroxypyruvate + NADH + H+ (EC 1.1.1.81, 1.1.1.29, 1.1.1.26), encoded by TGME49_214760.
- (2R)-3-Sulfolactate + NAD+ ⇌ H+ + NADH + 3-Sulfopyruvate in the inside. (2R)-3-Sulfolactate + NAD+ <=> 3-Sulfopyruvate + NADH + H+ (EC 1.1.1.37, 1.1.1.337), encoded by LDH1 [TGME49_232350] or LDH2 [TGME49_291040] or TGME49_295000 or MDH [TGME49_318430].
- 2-Phospho-D-glycerate ⇌ Phosphoenolpyruvate + H2O in the inside. 2-Phospho-D-glycerate <=> Phosphoenolpyruvate + H2O (EC 4.2.1.11), encoded by TGME49_268850 or TGME49_268860.
- H2O + O-Phospho-L-serine ⇌ L-Serine + Orthophosphate in the inside. O-Phospho-L-serine + H2O <=> L-Serine + Orthophosphate (EC 3.1.3.3), encoded by TGME49_222900.
- 5,6,7,8-Tetrahydromethanopterin + L-Serine ⇌ 5,10-Methylenetetrahydromethanopterin + Glycine + H2O in the inside. L-Serine + 5,6,7,8-Tetrahydromethanopterin <=> 5,10-Methylenetetrahydromethanopterin + Glycine + H2O (EC 2.1.2.1), encoded by TGME49_234190 or TGME49_276170.
- Glycine + H2O + 5,10-Methylenetetrahydrofolate ⇌ L-Serine + Tetrahydrofolate in the inside. 5,10-Methylenetetrahydrofolate + Glycine + H2O <=> Tetrahydrofolate + L-Serine (EC 2.1.2.1), encoded by TGME49_234190.

Genes: PGMII, TGME49_232580, TGME49_266640, TGME49_234190, TGME49_276170, LDH2, MDH, LDH1, TGME49_311780, TGME49_247510, TGME49_205380, TGME49_239820, TGME49_321900, TGME49_236050, TGME49_236040, TGME49_214760, TGME49_295000, TGME49_268850, TGME49_268860, TGME49_218780, TGME49_222900